Reactions with no subsystem in an organism or community that the file does not name (part 1 of 2)
Subsystem of bin_7_acI-B2_SEED_model (celawson87/reverseEcology), a genome-scale metabolic model of an organism or community that the file does not name. It holds 175 reactions and 158 genes.

- 1-anteisoheptadecanoyl-sn-glycerol 3-phosphate + fa12coa -> 1,2-dianteisoheptadecanoyl-sn-glycerol 3-phosphate + CoA in the cytosol_0. anteisoheptadecanoyl-1-acylglycerol-3-phosphate O-acyltransferase (EC 2.3.1.51), encoded by kb|g.261695.CDS.301 or kb|g.261695.CDS.359 or kb|g.261695.CDS.1929.
- 1,2-dianteisoheptadecanoyl-sn-glycerol 3-phosphate + CTP <-> CDP-1,2-dianteisoheptadecanoylglycerol + PPi in the cytosol_0. anteisoheptadecanoyl-phosphatidate cytidylyltransferase (EC 2.7.7.41), encoded by kb|g.261695.CDS.397.
- CDP-1,2-dianteisoheptadecanoylglycerol + Glycerol-3-phosphate <-> Dianteisoheptadecanoylphosphatidylglycerophosphate + CMP in the cytosol_0. anteisoheptadecanoyl-CDPdiacylglycerol:sn-glycerol-3-phosphate 3-phosphatidyltransferase (EC 2.7.8.5), encoded by kb|g.261695.CDS.1649 or kb|g.261695.CDS.1363 or kb|g.261695.CDS.1899.
- H+ + H2O + met-L-ala-L <-> L-Methionine + L-Alanine in the cytosol_0. aminopeptidase, encoded by kb|g.261695.CDS.610 or (kb|g.261695.CDS.1274 or kb|g.261695.CDS.755) or (kb|g.261695.CDS.977 or kb|g.261695.CDS.84).
- H2O + ala-L-Thr-L <-> L-Threonine + L-Alanine in the cytosol_0. aminopeptidase, encoded by (kb|g.261695.CDS.977 or kb|g.261695.CDS.84) or kb|g.261695.CDS.610 or (kb|g.261695.CDS.1274 or kb|g.261695.CDS.755).
- H2O + ala-L-glu-L <-> L-Glutamate + L-Alanine in the cytosol_0. aminopeptidase, encoded by (kb|g.261695.CDS.977 or kb|g.261695.CDS.84) or kb|g.261695.CDS.610 or (kb|g.261695.CDS.1274 or kb|g.261695.CDS.755).
- H2O + gly-glu-L <-> L-Glutamate + Glycine in the cytosol_0. aminopeptidase, encoded by (kb|g.261695.CDS.977 or kb|g.261695.CDS.84) or kb|g.261695.CDS.610 or (kb|g.261695.CDS.1274 or kb|g.261695.CDS.755).
- 4-Hydroxy-L-glutamate + 2-Oxoglutarate <-> 4-Hydroxy-2-oxoglutarate + L-Glutamate in the cytosol_0. 4-Hydroxy-L-glutamate:2-oxoglutarate aminotransferase (EC 2.6.1.23), encoded by kb|g.261695.CDS.1527 or kb|g.261695.CDS.16 or kb|g.261695.CDS.243.
- 0.010648 Dianteisoheptadecanoylphosphatidylglycerol + 0.00309647 FAD + 0.00309647 2-Demethylmenaquinone 8 + 0.241799 L-Isoleucine + 0.50987 Glycine + 0.010648 Diisoheptadecanoylphosphatidylethanolamine + 0.00309647 NADP + 0.427934 L-Alanine + Protein biosynthesis + 0.0761465 L-Cysteine + 0.010648 Diisoheptadecanoylphosphatidylglycerol + 0.00309647 Zn2+ + 0.0250106 core oligosaccharide lipid A + 35.5403 H2O + 0.127801 L-Methionine + 0.154519 L-Phenylalanine + 0.0156164 dGTP + 0.0250106 Peptidoglycan polymer (n subunits) + 0.120677 L-Tyrosine + 0.00309647 CoA + 0.010648 Dianteisoheptadecanoylphosphatidylethanolamine + 0.00309647 Siroheme + 0.135407 GTP + 0.00309647 Cl- + 0.00309647 5-Methyltetrahydrofolate + 0.184355 L-Proline + 0.0908319 UTP + 0.00309647 Tetrahydrofolate + 0.00309647 Cu2+ + 0.352233 L-Valine + 0.010648 Stearoylcardiolipin (B. subtilis) + 0.00309647 10-Formyltetrahydrofolate + 0.375389 L-Leucine + 0.00309647 Spermidine + 0.00309647 Mn2+ + 0.00309647 Mg + 0.200831 L-Aspartate + 0.211073 L-Threonine + 0.285438 L-Lysine + 0.00309647 Putrescine + 0.00309647 Sulfate + 0.010648 Phosphatidylglycerol dioctadecanoyl + 0.010648 Isoheptadecanoylcardiolipin (B. subtilis) + 0.0792636 L-Histidine + 0.0472019 L-Tryptophan + RNA transcription + 0.00309647 TPP + 0.200831 L-Asparagine + 0.0250106 Bactoprenyl diphosphate + 0.179456 L-Serine + 0.219088 L-Glutamine + DNA replication + 0.00309647 Riboflavin + 0.00309647 Ca2+ + 0.0156164 dCTP + 0.00309647 Fe2+ + 0.010648 Anteisoheptadecanoylcardiolipin (B. subtilis) + 0.00309647 GSH + 0.00309647 Pyridoxal phosphate + 0.00309647 NAD + 0.00309647 Calomide + 0.00309647 Menaquinone 8 + 0.0164254 TTP + 0.00309647 Co2+ + 0.00309647 K+ + 0.0164254 dATP + 0.00309647 Ubiquinone-8 + 40.1102 ATP + 0.00309647 fe3 + 0.00309647 ACP + 0.00309647 S-Adenosyl-L-methionine + 0.0841036 CTP + 0.010648 phosphatidylethanolamine dioctadecanoyl + 0.246697 L-Arginine + 0.00309647 Heme + 0.219088 L-Glutamate -> 40 ADP + 0.0250106 Peptidoglycan polymer (n-1 subunits) + 0.00309647 Dimethylbenzimidazole + 40 H+ + 0.00309647 Cobinamide + 0.00309647 apo-ACP + Biomass + 0.484602 PPi + 39.9969 Phosphate in the cytosol_0. GramNegativeBiomass auto biomass, no gene assigned.
- Peptidoglycan polymer (n-1 subunits) + Undecaprenyl-diphospho-N-acetylmuramoyl--N-acetylglucosamine-L-ala-D-glu-meso-2-6-diaminopimeloyl-D-ala-D-ala <-> Bactoprenyl diphosphate + Peptidoglycan polymer (n subunits) in the cytosol_0. Peptidoglycan subunit synthesis, encoded by kb|g.261695.CDS.1485.
- Peptidoglycan polymer (n-1 subunits) + Prenol-45n teichoic acid-glucose substituted <-> glycerol teichoic acid (n=45), linked, glucose substituted + Undecaprenylphosphate in the cytosol_0. Teichoic acid (glucose substituted) export (EC 3.6.3.40), encoded by (kb|g.261695.CDS.1034 or kb|g.261695.CDS.475) and unknown gene.
- Peptidoglycan polymer (n-1 subunits) + Prenol-45n teichoic acid <-> glycerol teichoic acid (n=45), linked, unsubstituted + Undecaprenylphosphate in the cytosol_0. Teichoic acid (unsubstituted) export (EC 3.6.3.40), encoded by (kb|g.261695.CDS.1034 or kb|g.261695.CDS.475) and unknown gene.
- Peptidoglycan polymer (n-1 subunits) + Prenol-45n teichoic acid-alanine substituted <-> glycerol teichoic acid (n=45), linked, D-ala substituted + Undecaprenylphosphate in the cytosol_0. Teichoic acid (D-alanine substituted) export (EC 3.6.3.40), encoded by (kb|g.261695.CDS.1034 or kb|g.261695.CDS.475) and unknown gene.
- gly-asp-L + H2O <-> L-Aspartate + Glycine in the cytosol_0. aminopeptidase (EC 3.4.13.18), encoded by (kb|g.261695.CDS.977 or kb|g.261695.CDS.84) or kb|g.261695.CDS.610 or (kb|g.261695.CDS.1274 or kb|g.261695.CDS.755).
- Gly-Cys + H2O <-> L-Cysteine + Glycine in the cytosol_0. Gly-Cys aminopeptidase (EC 3.4.11.2), encoded by (kb|g.261695.CDS.977 or kb|g.261695.CDS.84) or kb|g.261695.CDS.610 or (kb|g.261695.CDS.1274 or kb|g.261695.CDS.755).
- gly-asn-L + H2O <-> L-Asparagine + Glycine in the cytosol_0. aminopeptidase, encoded by (kb|g.261695.CDS.977 or kb|g.261695.CDS.84) or kb|g.261695.CDS.610 or (kb|g.261695.CDS.1274 or kb|g.261695.CDS.755).
- Gly-Leu + H2O <-> L-Leucine + Glycine in the cytosol_0. Gly-Leu aminopeptidase (EC 3.4.11.2), encoded by (kb|g.261695.CDS.977 or kb|g.261695.CDS.84) or kb|g.261695.CDS.610 or (kb|g.261695.CDS.1274 or kb|g.261695.CDS.755).
- H2O + L-alanylglycine <-> L-Alanine + Glycine in the cytosol_0. aminopeptidase (EC 3.4.13.18), encoded by (kb|g.261695.CDS.977 or kb|g.261695.CDS.84) or kb|g.261695.CDS.610 or (kb|g.261695.CDS.1274 or kb|g.261695.CDS.755).
- H2O + Gly-Gln <-> L-Glutamine + Glycine in the cytosol_0. aminopeptidase (EC 3.4.13.18), encoded by (kb|g.261695.CDS.977 or kb|g.261695.CDS.84) or kb|g.261695.CDS.610 or (kb|g.261695.CDS.1274 or kb|g.261695.CDS.755).
- Gly-Phe + H2O <-> L-Phenylalanine + Glycine in the cytosol_0. Gly-Phe aminopeptidase (EC 3.4.11.2), encoded by (kb|g.261695.CDS.977 or kb|g.261695.CDS.84) or kb|g.261695.CDS.610 or (kb|g.261695.CDS.1274 or kb|g.261695.CDS.755).
- H2O + Gly-Tyr <-> L-Tyrosine + Glycine in the cytosol_0. Gly-Try aminopeptidase (EC 3.4.11.2), encoded by (kb|g.261695.CDS.977 or kb|g.261695.CDS.84) or kb|g.261695.CDS.610 or (kb|g.261695.CDS.1274 or kb|g.261695.CDS.755).
- Gly-Met + H2O <-> L-Methionine + Glycine in the cytosol_0. aminopeptidase (EC 3.4.13.18), encoded by (kb|g.261695.CDS.977 or kb|g.261695.CDS.84) or kb|g.261695.CDS.610 or (kb|g.261695.CDS.1274 or kb|g.261695.CDS.755).
- ATP + 1-deoxy-D-xylulose5-phosphate + L-Tyrosine + L-Cysteine -> 4-Hydroxy-benzylalcohol + AMP + 4-Methyl-5--2-phosphoethyl-thiazole + L-Alanine + H2O + CO2 + PPi in the cytosol_0. thiazole phosphate synthesis, encoded by unknown genes and (kb|g.261695.CDS.1222 or kb|g.261695.CDS.1779 or kb|g.261695.CDS.1223) and unknown genes.
- H2O + ala-L-asp-L <-> L-Aspartate + L-Alanine in the cytosol_0. aminopeptidase (EC 3.4.13.18), encoded by (kb|g.261695.CDS.977 or kb|g.261695.CDS.84) or kb|g.261695.CDS.610 or (kb|g.261695.CDS.1274 or kb|g.261695.CDS.755).
- H2O + Ala-His <-> L-Histidine + L-Alanine in the cytosol_0. aminopeptidase (EC 3.4.13.18), encoded by (kb|g.261695.CDS.977 or kb|g.261695.CDS.84) or kb|g.261695.CDS.610 or (kb|g.261695.CDS.1274 or kb|g.261695.CDS.755).
- H2O + Ala-Gln <-> L-Glutamine + L-Alanine in the cytosol_0. aminopeptidase (EC 3.4.13.18), encoded by (kb|g.261695.CDS.977 or kb|g.261695.CDS.84) or kb|g.261695.CDS.610 or (kb|g.261695.CDS.1274 or kb|g.261695.CDS.755).
- Succinate + Cystathionine <-> L-Cysteine + O-Succinyl-L-homoserine in the cytosol_0. O-Succinyl-L-homoserine succinate-lyase (adding cysteine) (EC 2.5.1.48), encoded by kb|g.261695.CDS.677 or kb|g.261695.CDS.524.
- H2O + LACT <-> D-Glucose + Galactose in the cytosol_0. Lactose galactohydrolase (EC 3.2.1.108), encoded by kb|g.261695.CDS.1513 or kb|g.261695.CDS.260.
- H2O + alpha-Methyl-D-glucoside <-> D-Glucose + Methanol in the cytosol_0. beta-glucosidase (methyl-alpha-D-glucoside) (EC 3.2.1.21), encoded by kb|g.261695.CDS.1064.
- beta-Methylglucoside + H2O <-> D-Glucose + Methanol in the cytosol_0. beta-glucosidase (EC 3.2.1.21), encoded by kb|g.261695.CDS.1064.
- H2O + Glyoxalate + NAD <-> 2 H+ + Oxalate + NADH in the cytosol_0. aldehyde dehydrogenase (glyoxylate, NAD), encoded by kb|g.261695.CDS.546 or kb|g.261695.CDS.1061.
- H+ + NADH + 10-methyl-trans-undec-2-enoyl-ACP -> NAD + 10-methyl-undecanoyl-ACP in the cytosol_0. 10-methyl-trans-undec-2-enoyl-ACP:NAD+ oxidoreductase (A-specific) (EC 1.3.1.0), encoded by kb|g.261695.CDS.1619.
- H+ + Malonyl-acyl-carrierprotein- + 10-methyl-undecanoyl-ACP -> 12-methyl-3-oxo-tridecanoyl-ACP + ACP + CO2 in the cytosol_0. 10-methyl-undecanoyl-ACP:malonyl-[acyl-carrier-protein] C-acyltransferase (decarboxylating) (EC 2.3.1.0), encoded by kb|g.261695.CDS.1785 and unknown gene.
- 12-methyl-3-oxo-tridecanoyl-ACP + H+ + NADPH <-> NADP + 12-methyl-3-hydroxy-tridecanoyl-ACP in the cytosol_0. 12-methyl-3-oxo-tridecanoyl-ACP:NADP+ oxidoreductase (EC 1.1.1.0), encoded by kb|g.261695.CDS.1681 or kb|g.261695.CDS.1618 or kb|g.261695.CDS.390 or kb|g.261695.CDS.482 or kb|g.261695.CDS.1028.
- ATP + AIR + H2CO3 -> 5'-Phosphoribosyl-4-carboxy-5-aminoimidazole + H+ + Phosphate + ADP in the cytosol_0. NCAIR synthetase and NCAIR mutase, encoded by kb|g.261695.CDS.748 and kb|g.261695.CDS.747.
- H+ + hexadecanoyl-acp + Malonyl-acyl-carrierprotein- -> ACP + CO2 + 3-Oxooctodecanoyl-ACP in the cytosol_0. 3-Oxooctodecanoyl-ACP:malonyl-[acyl-carrier-protein] C-acyltransferase (decarboxylating) (EC 2.3.1.0), encoded by kb|g.261695.CDS.1785 and unknown gene.
- H+ + 3-Oxooctodecanoyl-ACP + NADPH <-> NADP + 3-Hydroxyoctodecanoyl-ACP in the cytosol_0. 3-Hydroxyoctodecanoyl-ACP:NADP+ oxidoreductase (EC 1.1.1.0), encoded by kb|g.261695.CDS.1681 or kb|g.261695.CDS.1618 or kb|g.261695.CDS.390 or kb|g.261695.CDS.482 or kb|g.261695.CDS.1028.
- 3-Oxo-2-methylpropanoate + NAD + CoA <-> Propionyl-CoA + CO2 + NADH in the cytosol_0. 2-Methyl-3-oxopropanoate:NAD+ oxidoreductase (CoA-propanoylating) (EC 1.2.1.27), encoded by kb|g.261695.CDS.1825.
- TTP + NAD <-> NADP + dTDP in the cytosol_0. NAD kinase (dTTP) (EC 2.7.1.23), encoded by kb|g.261695.CDS.1637.
- 1-isohexadecanoyl-sn-glycerol 3-phosphate + fa6coa -> 1,2-diisohexadecanoyl-sn-glycerol 3-phosphate + CoA in the cytosol_0. isohexadecanoyl-1-acylglycerol-3-phosphate O-acyltransferase (EC 2.3.1.51), encoded by kb|g.261695.CDS.301 or kb|g.261695.CDS.359 or kb|g.261695.CDS.1929.
- 1,2-diisohexadecanoyl-sn-glycerol 3-phosphate + CTP <-> CDP-1,2-diisohexadecanoylglycerol + PPi in the cytosol_0. isohexadecanoyl-phosphatidate cytidylyltransferase (EC 2.7.7.41), encoded by kb|g.261695.CDS.397.
- CDP-1,2-diisohexadecanoylglycerol + Glycerol-3-phosphate <-> Diisohexadecanoylphosphatidylglycerophosphate + CMP in the cytosol_0. isohexadecanoyl-CDPdiacylglycerol:sn-glycerol-3-phosphate 3-phosphatidyltransferase (EC 2.7.8.5), encoded by kb|g.261695.CDS.1649 or kb|g.261695.CDS.1363 or kb|g.261695.CDS.1899.
- H+ + NADH + 12-methyl-trans-tetra-dec-2-enoyl-ACP -> 12-methyl-tetra-decanoyl-ACP + NAD in the cytosol_0. 12-methyl-trans-tetra-dec-2-enoyl-ACP:NAD+ oxidoreductase (A-specific) (EC 1.3.1.0), encoded by kb|g.261695.CDS.1619.
- 12-methyl-tetra-decanoyl-ACP + H+ + Malonyl-acyl-carrierprotein- -> ACP + CO2 + 14-methyl-3-oxo-hexa-decanoyl-ACP in the cytosol_0. 12-methyl-tetra-decanoyl-ACP:malonyl-[acyl-carrier-protein] C-acyltransferase (decarboxylating) (EC 2.3.1.0), encoded by kb|g.261695.CDS.1785 and unknown gene.
- H+ + 14-methyl-3-oxo-hexa-decanoyl-ACP + NADPH <-> 14-methyl-3-hydroxy-hexa-decanoyl-ACP + NADP in the cytosol_0. 14-methyl-3-oxo-hexa-decanoyl-ACP:NADP+ oxidoreductase (EC 1.1.1.0), encoded by kb|g.261695.CDS.1681 or kb|g.261695.CDS.1618 or kb|g.261695.CDS.390 or kb|g.261695.CDS.482 or kb|g.261695.CDS.1028.
- Myristoyllipoteichoic acid (n=24), linked, unsubstituted + 24 UDP-N-acetylglucosamine <-> 24 UDP + Myristoyllipoteichoic acid (n=24), linked, N-acetyl-D-glucosamine in the cytosol_0. myristoyl-lipoteichoic acid synthesis (n=24), linked, N-acetylglucosamine substituted (EC 2.7.8.-), encoded by kb|g.261695.CDS.480 or kb|g.261695.CDS.819 or kb|g.261695.CDS.1029.
- ATP + NH3 + Undecaprenyl-diphospho-N-acetylmuramoyl--N-acetylglucosamine-L-ala-D-glu-meso-2-6-diaminopimeloyl-D-ala-D-ala -> H+ + Phosphate + Undecaprenyl-diphospho-N-acetylmuramoyl-(N-acetylglucosamine)-L-alanyl-D-glutaminyl-meso-2,6-diaminopimeloyl-D-alanyl-D-alanine + ADP in the cytosol_0. Undecaprenyl-diphospho-N-acetylmuramoyl-(N-acetylglucosamine)- (EC 6.3.1.2), encoded by kb|g.261695.CDS.305 or kb|g.261695.CDS.1925.
- -> Protein biosynthesis in the cytosol_0. Protein biosynthesis, encoded by kb|g.261695.CDS.1325 and kb|g.261695.CDS.604 and kb|g.261695.CDS.605 and unknown genes and kb|g.261695.CDS.1489 and (kb|g.261695.CDS.662 or kb|g.261695.CDS.586) and unknown genes and (kb|g.261695.CDS.1444 or kb|g.261695.CDS.904 or kb|g.261695.CDS.1982 or kb|g.261695.CDS.152) and kb|g.261695.CDS.1896 and unknown gene and kb|g.261695.CDS.1625 and kb|g.261695.CDS.999 and kb|g.261695.CDS.1541 and unknown genes and (kb|g.261695.CDS.1310 or kb|g.261695.CDS.1232) and unknown gene and kb|g.261695.CDS.614 and kb|g.261695.CDS.1624 and (kb|g.261695.CDS.1004 or kb|g.261695.CDS.375) and kb|g.261695.CDS.1631 and unknown gene and kb|g.261695.CDS.607 and unknown genes and kb|g.261695.CDS.1532 and unknown gene and kb|g.261695.CDS.1621 and unknown gene and kb|g.261695.CDS.1622 and (kb|g.261695.CDS.1508 or kb|g.261695.CDS.645) and kb|g.261695.CDS.613 and unknown genes and kb|g.261695.CDS.1487 and unknown genes and kb|g.261695.CDS.1540 and unknown genes and kb|g.261695.CDS.1005 and kb|g.261695.CDS.606 and kb|g.261695.CDS.1915 and kb|g.261695.CDS.574 and (kb|g.261695.CDS.385 or kb|g.261695.CDS.1687) and kb|g.261695.CDS.1003 and kb|g.261695.CDS.988 and kb|g.261695.CDS.1531 and unknown genes and kb|g.261695.CDS.615 and kb|g.261695.CDS.1490 and kb|g.261695.CDS.1533 and (kb|g.261695.CDS.811 or kb|g.261695.CDS.599) and (kb|g.261695.CDS.1203 or kb|g.261695.CDS.1202) and unknown genes and kb|g.261695.CDS.1393 and (kb|g.261695.CDS.248 or kb|g.261695.CDS.1522) and kb|g.261695.CDS.617 and kb|g.261695.CDS.1000.
- 24 UDP-N-acetylglucosamine + Anteisoheptadecanoyllipoteichoic acid (n=24), linked, unsubstituted <-> 24 UDP + Anteisoheptadecanoyllipoteichoic acid (n=24), linked, N-acetyl-D-glucosamine in the cytosol_0. anteisoheptadecanoyl-lipoteichoic acid synthesis (n=24), linked, N-acetylglucosamine substituted (EC 2.7.8.-), encoded by kb|g.261695.CDS.480 or kb|g.261695.CDS.819 or kb|g.261695.CDS.1029.
- H+ + NADH + trans-Octodec-2-enoyl-ACP -> Octodecanoyl-ACP + NAD in the cytosol_0. trans-Octodec-2-enoyl-ACP:NAD+ oxidoreductase (A-specific) (EC 1.3.1.0), encoded by kb|g.261695.CDS.1619.
- H+ + 2-methylbutyryl-ACP + Malonyl-acyl-carrierprotein- -> 4-methyl-3-oxo-hexanoyl-ACP + ACP + CO2 in the cytosol_0. 4-methyl-3-oxo-hexanoyl-ACP:malonyl-[acyl-carrier-protein] C-acyltransferase (decarboxylating) (EC 2.3.1.0), encoded by kb|g.261695.CDS.1785 and unknown gene.
- 4-methyl-3-oxo-hexanoyl-ACP + H+ + NADPH <-> NADP + 4-methyl-3-hydroxy-hexanoyl-ACP in the cytosol_0. 4-methyl-3-oxo-hexanoyl-ACP:NADP+ oxidoreductase (EC 1.1.1.0), encoded by kb|g.261695.CDS.1681 or kb|g.261695.CDS.1618 or kb|g.261695.CDS.390 or kb|g.261695.CDS.482 or kb|g.261695.CDS.1028.
- -> DNA replication in the cytosol_0. DNA replication, encoded by unknown gene and kb|g.261695.CDS.1881 and (kb|g.261695.CDS.213 or kb|g.261695.CDS.451) and unknown genes and (kb|g.261695.CDS.1125 or kb|g.261695.CDS.948) and (kb|g.261695.CDS.1386 or kb|g.261695.CDS.1385) and kb|g.261695.CDS.1488 and kb|g.261695.CDS.1644 and unknown genes and kb|g.261695.CDS.1643 and kb|g.261695.CDS.593 and unknown genes and kb|g.261695.CDS.1073 and unknown gene and kb|g.261695.CDS.1878 and unknown genes and (kb|g.261695.CDS.1225 or kb|g.261695.CDS.1776) and kb|g.261695.CDS.594.
- H+ + NADH + 13-methyl-trans-tetra-dec-2-enoyl-ACP -> 13-methyl-tetra-decanoyl-ACP + NAD in the cytosol_0. 13-methyl-trans-tetra-dec-2-enoyl-ACP:NAD+ oxidoreductase (A-specific) (EC 1.3.1.0), encoded by kb|g.261695.CDS.1619.
- 13-methyl-tetra-decanoyl-ACP + H+ + Malonyl-acyl-carrierprotein- -> 15-methyl-3-oxo-hexa-decanoyl-ACP + ACP + CO2 in the cytosol_0. 13-methyl-tetra-decanoyl-ACP:malonyl-[acyl-carrier-protein] C-acyltransferase (decarboxylating) (EC 2.3.1.0), encoded by kb|g.261695.CDS.1785 and unknown gene.
- 15-methyl-3-oxo-hexa-decanoyl-ACP + H+ + NADPH <-> NADP + 15-methyl-3-hydroxy-hexa-decanoyl-ACP in the cytosol_0. 15-methyl-3-oxo-hexa-decanoyl-ACP:NADP+ oxidoreductase (EC 1.1.1.0), encoded by kb|g.261695.CDS.1681 or kb|g.261695.CDS.1618 or kb|g.261695.CDS.390 or kb|g.261695.CDS.482 or kb|g.261695.CDS.1028.
- 1-octadec-11-enoyl-sn-glycerol 3-phosphate + Octadecenoyl-ACP -> ACP + 1,2-dioctadec-11-enoyl-sn-glycerol 3-phosphate in the cytosol_0. 1-octadec-7-enoyl-sn-glycerol 3-phosphate O-acyltransferase (n-C18:1) (EC 2.3.1.51), encoded by kb|g.261695.CDS.301 or kb|g.261695.CDS.359 or kb|g.261695.CDS.1929.
- 1,2-dioctadec-11-enoyl-sn-glycerol 3-phosphate + CTP <-> CDP-1,2-dioctadec-11-enoylglycerol + PPi in the cytosol_0. CDP-diacylglycerol synthetase (n-C18:1) (EC 2.7.7.41), encoded by kb|g.261695.CDS.397.
- CDP-1,2-dioctadec-11-enoylglycerol + Glycerol-3-phosphate <-> Phosphatidylglycerophosphate dioctadec-11-enoyl + CMP in the cytosol_0. Phosphatidylglycerol synthase (n-C18:1) (EC 2.7.8.5), encoded by kb|g.261695.CDS.1649 or kb|g.261695.CDS.1363 or kb|g.261695.CDS.1899.
- H+ + NADH + 6-methyl-trans-oct-2-enoyl-ACP -> 6-methyl-octanoyl-ACP + NAD in the cytosol_0. 6-methyl-trans-oct-2-enoyl-ACP:NAD+ oxidoreductase (A-specific) (EC 1.3.1.0), encoded by kb|g.261695.CDS.1619.
- H+ + 6-methyl-octanoyl-ACP + Malonyl-acyl-carrierprotein- -> ACP + CO2 + 8-methyl-3-oxo-decanoyl-ACP in the cytosol_0. 6-methyl-octanoyl-ACP:malonyl-[acyl-carrier-protein] C-acyltransferase (decarboxylating) (EC 2.3.1.0), encoded by kb|g.261695.CDS.1785 and unknown gene.
- H+ + 8-methyl-3-oxo-decanoyl-ACP + NADPH <-> NADP + 8-methyl-3-hydroxy-decanoyl-ACP in the cytosol_0. 8-methyl-3-oxo-decanoyl-ACP:NADP+ oxidoreductase (EC 1.1.1.0), encoded by kb|g.261695.CDS.1681 or kb|g.261695.CDS.1618 or kb|g.261695.CDS.390 or kb|g.261695.CDS.482 or kb|g.261695.CDS.1028.
- 1-tetradecanoyl-sn-glycerol 3-phosphate + Myristoyl-CoA -> 1,2-ditetradecanoyl-sn-glycerol 3-phosphate + CoA in the cytosol_0. myristoyl-1-acylglycerol-3-phosphate O-acyltransferase (EC 2.3.1.51), encoded by kb|g.261695.CDS.301 or kb|g.261695.CDS.359 or kb|g.261695.CDS.1929.
- 1,2-ditetradecanoyl-sn-glycerol 3-phosphate + CTP <-> CDP-1,2-ditetradecanoylglycerol + PPi in the cytosol_0. CDP-diacylglycerol synthetase (n-C14:0) (EC 2.7.7.41), encoded by kb|g.261695.CDS.397.
- CDP-1,2-ditetradecanoylglycerol + Glycerol-3-phosphate <-> Phosphatidylglycerophosphate ditetradecanoyl + CMP in the cytosol_0. Phosphatidylglycerol synthase (n-C14:0) (EC 2.7.8.5), encoded by kb|g.261695.CDS.1649 or kb|g.261695.CDS.1363 or kb|g.261695.CDS.1899.
- Ubiquinone-8 + FADH2 -> FAD + Ubiquinol-8 in the cytosol_0. succinate dehyrdogenase, encoded by kb|g.261695.CDS.1883 and kb|g.261695.CDS.1882.
- 1-dodecanoyl-sn-glycerol 3-phosphate + Dodecanoyl-ACP -> 1,2-didodecanoyl-sn-glycerol 3-phosphate + ACP in the cytosol_0. 1-tetradecanoyl-sn-glycerol 3-phosphate O-acyltransferase (n-C12:0) (EC 2.3.1.51), encoded by kb|g.261695.CDS.301 or kb|g.261695.CDS.359 or kb|g.261695.CDS.1929.
- 1,2-didodecanoyl-sn-glycerol 3-phosphate + CTP <-> PPi + CDP-1,2-didodecanoylglycerol in the cytosol_0. CDP-diacylglycerol synthetase (n-C12:0) (EC 2.7.7.41), encoded by kb|g.261695.CDS.397.
- Glycerol-3-phosphate + CDP-1,2-didodecanoylglycerol <-> Phosphatidylglycerophosphate didodecanoyl + CMP in the cytosol_0. Phosphatidylglycerol synthase (n-C12:0) (EC 2.7.8.5), encoded by kb|g.261695.CDS.1649 or kb|g.261695.CDS.1363 or kb|g.261695.CDS.1899.
- H+ + NADH + 10-methyl-trans-dodec-2-enoyl-ACP -> 10-methyl-dodecanoyl-ACP + NAD in the cytosol_0. 10-methyl-trans-dodec-2-enoyl-ACP:NAD+ oxidoreductase (A-specific) (EC 1.3.1.0), encoded by kb|g.261695.CDS.1619.
- 10-methyl-dodecanoyl-ACP + H+ + Malonyl-acyl-carrierprotein- -> ACP + CO2 + 12-methyl-3-oxo-tetra-decanoyl-ACP in the cytosol_0. 10-methyl-dodecanoyl-ACP:malonyl-[acyl-carrier-protein] C-acyltransferase (decarboxylating) (EC 2.3.1.0), encoded by kb|g.261695.CDS.1785 and unknown gene.
- H+ + 12-methyl-3-oxo-tetra-decanoyl-ACP + NADPH <-> 12-methyl-3-hydroxy-tetra-decanoyl-ACP + NADP in the cytosol_0. 12-methyl-3-oxo-tetra-decanoyl-ACP:NADP+ oxidoreductase (EC 1.1.1.0), encoded by kb|g.261695.CDS.1681 or kb|g.261695.CDS.1618 or kb|g.261695.CDS.390 or kb|g.261695.CDS.482 or kb|g.261695.CDS.1028.
- fa11coa + 1-isoheptadecanoyl-sn-glycerol 3-phosphate -> 1,2-diisoheptadecanoyl-sn-glycerol 3-phosphate + CoA in the cytosol_0. isoheptadecanoyl-1-acylglycerol-3-phosphate O-acyltransferase (EC 2.3.1.51), encoded by kb|g.261695.CDS.301 or kb|g.261695.CDS.359 or kb|g.261695.CDS.1929.
- 1,2-diisoheptadecanoyl-sn-glycerol 3-phosphate + CTP <-> CDP-1,2-diisoheptadecanoylglycerol + PPi in the cytosol_0. isoheptadecanoyl-phosphatidate cytidylyltransferase (EC 2.7.7.41), encoded by kb|g.261695.CDS.397.
- CDP-1,2-diisoheptadecanoylglycerol + Glycerol-3-phosphate <-> Diisoheptadecanoylphosphatidylglycerophosphate + CMP in the cytosol_0. isoheptadecanoyl-CDPdiacylglycerol:sn-glycerol-3-phosphate 3-phosphatidyltransferase (EC 2.7.8.5), encoded by kb|g.261695.CDS.1649 or kb|g.261695.CDS.1363 or kb|g.261695.CDS.1899.
- pendp + Isopentenyldiphosphate -> all-trans-Hexaprenyl diphosphate + PPi in the cytosol_0. PPTT (EC 2.5.1.33), encoded by kb|g.261695.CDS.1353 or kb|g.261695.CDS.49.
- all-trans-Hexaprenyl diphosphate + Isopentenyldiphosphate -> all-trans-Heptaprenyl diphosphate + PPi in the cytosol_0. trans-hexaprenyltranstransferase (EC 2.5.1.30), encoded by kb|g.261695.CDS.1353 or kb|g.261695.CDS.49.
- Isopentenyldiphosphate + all-trans-Heptaprenyl diphosphate -> Farnesylfarnesylgeraniol + PPi in the cytosol_0. rxn12008 (EC 2.5.1.-), encoded by kb|g.261695.CDS.1353 or kb|g.261695.CDS.49.
- Palmitoyl-CoA + 1-hexadecanoyl-sn-glycerol 3-phosphate -> 1,2-dihexadecanoyl-sn-glycerol 3-phosphate + CoA in the cytosol_0. palmitoyl-1-acylglycerol-3-phosphate O-acyltransferase (EC 2.3.1.51), encoded by kb|g.261695.CDS.301 or kb|g.261695.CDS.359 or kb|g.261695.CDS.1929.
- 1,2-dihexadecanoyl-sn-glycerol 3-phosphate + CTP <-> PPi + CDP-1,2-dihexadecanoylglycerol in the cytosol_0. CDP-diacylglycerol synthetase (n-C16:0) (EC 2.7.7.41), encoded by kb|g.261695.CDS.397.